stearate biosynthesis I (animals and fungi) in an organism or community that the file does not name
Subsystem of B_producta (DriesClose/Validation-PaRMMoSaHN), a genome-scale metabolic model of an organism or community that the file does not name. It holds 47 reactions and 2 genes.

reaction | equation | compartment | EC | gene rule | PMID
Butanoate:CoA ligase (AMP-forming) | ATP + CoA + Butyrate → PPi + H+ + AMP + Butyryl-CoA | cytosol | 6.2.1.2, 6.2.1.3 | OCPOBL_06055 or OCPOBL_27065 | -
FACOAL140(ISO) | ATP + CoA + fa1 → PPi + AMP + fa1coa | cytosol | 6.2.1.2, 6.2.1.3 | OCPOBL_06055 or OCPOBL_27065 | -
FACOAL150(anteiso) | ATP + CoA + fa4 → PPi + AMP + fa4coa | cytosol | 6.2.1.2, 6.2.1.3 | OCPOBL_06055 or OCPOBL_27065 | -
FACOAL150(ISO) | ATP + CoA + fa3 → PPi + AMP + fa3coa | cytosol | 6.2.1.2, 6.2.1.3 | OCPOBL_06055 or OCPOBL_27065 | -
FACOAL160(ISO) | ATP + CoA + fa6 → PPi + AMP + fa6coa | cytosol | 6.2.1.2, 6.2.1.3 | OCPOBL_06055 or OCPOBL_27065 | -
FACOAL170(anteiso) | ATP + CoA + fa12 → PPi + AMP + fa12coa | cytosol | 6.2.1.2, 6.2.1.3 | OCPOBL_06055 or OCPOBL_27065 | -
FACOAL170(ISO) | ATP + CoA + fa11 → PPi + AMP + fa11coa | cytosol | 6.2.1.2, 6.2.1.3 | OCPOBL_06055 or OCPOBL_27065 | -
fatty-acid-CoA ligase (decanoate transport via vectoral Co-A coupling) | ATP [cytosol] + CoA [cytosol] + H+ [extracellular space] + Decanoate [extracellular space] → PPi [cytosol] + 2 H+ [cytosol] + AMP [cytosol] + Decanoyl-CoA [cytosol] | several | 6.2.1.2, 6.2.1.3 | OCPOBL_06055 or OCPOBL_27065 | -
decanoyl-CoA hydrolase | H2O + Decanoyl-CoA → H+ + CoA + Decanoate | cytosol | 3.1.2.2 | - | -
fatty-acid--CoA ligase (decanoate), peroxisomal | ATP + CoA + Decanoate → PPi + H+ + AMP + Decanoyl-CoA | cytosol | 6.2.1.2, 6.2.1.3 | OCPOBL_06055 or OCPOBL_27065 | -
fatty-acid-CoA ligase (dodecanoate transport via vectoral Co-A coupling) | ATP [cytosol] + CoA [cytosol] + H+ [extracellular space] + ddca [extracellular space] → PPi [cytosol] + 2 H+ [cytosol] + AMP [cytosol] + Lauroyl-CoA [cytosol] | several | 6.2.1.2, 6.2.1.3 | OCPOBL_06055 or OCPOBL_27065 | -
lauroyl-CoA hydrolase | H2O + Lauroyl-CoA → H+ + CoA + ddca | cytosol | 3.1.2.2 | - | -
acyl-coenzyme A ligase | ATP + CoA + ddca → PPi + H+ + AMP + Lauroyl-CoA | cytosol | 6.2.1.2, 6.2.1.3 | OCPOBL_06055 or OCPOBL_27065 | -
fatty-acid-CoA ligase (tetradecanoate transport via vectoral Co-A coupling) | ATP [cytosol] + CoA [cytosol] + H+ [extracellular space] + Myristic acid [extracellular space] → PPi [cytosol] + 2 H+ [cytosol] + AMP [cytosol] + Myristoyl-CoA [cytosol] | several | 6.2.1.2, 6.2.1.3 | OCPOBL_06055 or OCPOBL_27065 | -
myristoyl-CoA hydrolase | H2O + Myristoyl-CoA → H+ + CoA + Myristic acid | cytosol | 3.1.2.2 | - | -
acyl-coenzyme A ligase | ATP + CoA + Myristic acid → PPi + H+ + AMP + Myristoyl-CoA | cytosol | 6.2.1.2, 6.2.1.3 | OCPOBL_06055 or OCPOBL_27065 | -
fatty-acid-CoA ligase (tetradecenoate transport via vectoral Co-A coupling) | ATP [cytosol] + CoA [cytosol] + H+ [extracellular space] + tetradecenoate [extracellular space] → PPi [cytosol] + H+ [cytosol] + AMP [cytosol] + Tetradecenoyl-CoA [cytosol] | several | 6.2.1.2, 6.2.1.3 | OCPOBL_06055 or OCPOBL_27065 | -
fatty-acid-CoA ligase (hexadecanoate transport via vectoral Co-A coupling) | ATP [cytosol] + CoA [cytosol] + H+ [extracellular space] + Palmitate [extracellular space] → PPi [cytosol] + 2 H+ [cytosol] + AMP [cytosol] + Palmitoyl-CoA [cytosol] | several | 6.2.1.2, 6.2.1.3 | OCPOBL_06055 or OCPOBL_27065 | -
Palmitoyl-CoA hydrolase | H2O + Palmitoyl-CoA → H+ + CoA + Palmitate | cytosol | 3.1.2.2 | - | -
Palmitate:CoA ligase (AMP-forming) | ATP + CoA + Palmitate → PPi + H+ + AMP + Palmitoyl-CoA | cytosol | 6.2.1.2, 6.2.1.3 | OCPOBL_06055 or OCPOBL_27065 | -
fatty-acid-CoA ligase (hexadecenoate transport via vectoral Co-A coupling) | ATP [cytosol] + CoA [cytosol] + H+ [extracellular space] + hexadecenoate [extracellular space] → PPi [cytosol] + H+ [cytosol] + AMP [cytosol] + Hexadecenoyl-CoA [cytosol] | several | 6.2.1.2, 6.2.1.3 | OCPOBL_06055 or OCPOBL_27065 | -
fatty-acid-CoA ligase (octadecanoate transport via vectoral Co-A coupling) | ATP [cytosol] + CoA [cytosol] + H+ [extracellular space] + ocdca [extracellular space] → PPi [cytosol] + 2 H+ [cytosol] + AMP [cytosol] + strcoa [cytosol] | several | 6.2.1.2, 6.2.1.3 | OCPOBL_06055 or OCPOBL_27065 | -
Stearoyl-CoA hydrolase | H2O + strcoa → H+ + CoA + ocdca | cytosol | 3.1.2.2 | - | -
acyl-coenzyme A ligase | ATP + CoA + ocdca → PPi + H+ + AMP + strcoa | cytosol | 6.2.1.2, 6.2.1.3 | OCPOBL_06055 or OCPOBL_27065 | -
fatty-acid-CoA ligase (octadecenoate transport via vectoral Co-A coupling) | ATP [cytosol] + CoA [cytosol] + H+ [extracellular space] + octadecenoate [extracellular space] → PPi [cytosol] + H+ [cytosol] + AMP [cytosol] + Octadecenoyl-CoA [cytosol] | several | 6.2.1.2, 6.2.1.3 | OCPOBL_06055 or OCPOBL_27065 | -
fatty-acid-CoA ligase (hexanoate transport via vectoral Co-A coupling) | ATP [cytosol] + CoA [cytosol] + H+ [extracellular space] + Hexanoate [extracellular space] → PPi [cytosol] + 2 H+ [cytosol] + AMP [cytosol] + Hexanoyl-CoA [cytosol] | several | 6.2.1.2, 6.2.1.3 | OCPOBL_06055 or OCPOBL_27065 | -
fatty-acid-CoA ligase (octanoate transport via vectoral Co-A coupling) | ATP [cytosol] + CoA [cytosol] + H+ [extracellular space] + octanoate [extracellular space] → PPi [cytosol] + 2 H+ [cytosol] + AMP [cytosol] + Octanoyl-CoA [cytosol] | several | 6.2.1.2, 6.2.1.3 | OCPOBL_06055 or OCPOBL_27065 | -
octanoyl-CoA ligase | ATP + CoA + octanoate → PPi + H+ + AMP + Octanoyl-CoA | cytosol | 6.2.1.2, 6.2.1.3 | OCPOBL_06055 or OCPOBL_27065 | -
fatty-acid--CoA ligase (octadecynoate) | ATP + CoA + octadecynoate → PPi + AMP + Octadecynoyl-CoA | cytosol | 6.2.1.2, 6.2.1.3 | OCPOBL_06055 or OCPOBL_27065 | -
fatty-acid--CoA ligase (Iso-C16:1) | ATP + CoA + Fatty acid (Iso-C16:1) ⇌ PPi + H+ + AMP + Iso-C16:1 CoA | cytosol | 6.2.1.2, 6.2.1.3 | OCPOBL_06055 or OCPOBL_27065 | -
fatty-acid--CoA ligase (anteiso-C17:1) | ATP + CoA + Fatty acid (Anteiso-C17:1) ⇌ PPi + H+ + AMP + Anteiso-C17:1 CoA | cytosol | 6.2.1.2, 6.2.1.3 | OCPOBL_06055 or OCPOBL_27065 | -
fatty-acid--CoA ligase (Iso-C17:1) | ATP + CoA + Fatty acid (Iso-C17:1) ⇌ PPi + H+ + AMP + Iso-C17:1 CoA | cytosol | 6.2.1.2, 6.2.1.3 | OCPOBL_06055 or OCPOBL_27065 | -
fatty-acid--CoA ligase (Iso-C14:0) | ATP + CoA + fa1 → PPi + AMP + Iso-C14:0 CoA | cytosol | 6.2.1.2, 6.2.1.3 | OCPOBL_06055 or OCPOBL_27065 | -
fatty-acid--CoA ligase (anteiso-C15:0) | ATP + CoA + fa4 → PPi + AMP + Anteiso-C15:0 CoA | cytosol | 6.2.1.2, 6.2.1.3 | OCPOBL_06055 or OCPOBL_27065 | -
fatty-acid--CoA ligase (Iso-C15:0) | ATP + CoA + fa3 → PPi + AMP + Iso-C15:0 CoA | cytosol | 6.2.1.2, 6.2.1.3 | OCPOBL_06055 or OCPOBL_27065 | -
fatty-acid--CoA ligase (Iso-C16:0) | ATP + CoA + fa6 → PPi + AMP + Iso-C16:0 CoA | cytosol | 6.2.1.2, 6.2.1.3 | OCPOBL_06055 or OCPOBL_27065 | -
fatty-acid--CoA ligase (Iso-C17:0) | ATP + CoA + fa11 → PPi + AMP + Iso-C17:0 CoA | cytosol | 6.2.1.2, 6.2.1.3 | OCPOBL_06055 or OCPOBL_27065 | -
Icosanoyl-CoA hydrolase | H2O + Icosanoyl-CoA → 2 H+ + CoA + Arachidic acid | cytosol | 3.1.2.2 | - | -
Oleoyl-CoA hydrolase | H2O + Oleoyl-CoA → H+ + CoA + Oleate | cytosol | 3.1.2.2 | - | -
acyl coa transferase (c18:1(c9)) | ATP + CoA + Oleate → PPi + H+ + AMP + cis-octadec-9-enoyl-coa | cytosol | 6.2.1.2, 6.2.1.3 | OCPOBL_06055 or OCPOBL_27065 | -
Linoleoyl-CoA hydrolase | H2O + Linoleoyl-CoA → 2 H+ + CoA + Linoleate | cytosol | 3.1.2.2 | - | -
rxn11713 | H2O + alpha-Linolenoyl-CoA → 2 H+ + CoA + Linolenate | cytosol | 3.1.2.2 | - | -
rxn11714 | H2O + (5Z,8Z,11Z,14Z,17Z)-Icosapentaenoyl-CoA → 2 H+ + CoA + Eicosapentaenoic acid | cytosol | 3.1.2.2 | - | -
rxn11715 | H2O + (4Z,7Z,10Z,13Z,16Z,19Z)-Docosahexaenoyl-CoA → 2 H+ + CoA + Docosahexaenoic acid | cytosol | 3.1.2.2 | - | -
rxn11716 | H2O + gamma-Linolenoyl-CoA → 2 H+ + CoA + Gamolenic acid | cytosol | 3.1.2.2 | - | -
rxn11717 | H2O + 8,11,14-Icosatrienoyl-CoA → 2 H+ + CoA + 8,11,14-Icosatrienoate | cytosol | 3.1.2.2 | - | -
rxn11718 | H2O + Arachidonyl-CoA → 2 H+ + CoA + Arachidonate | cytosol | 3.1.2.2 | - | -

Genes: OCPOBL_06055, OCPOBL_27065